Exchange and demand reactions in an organism or community that the file does not name
Subsystem of allOutput (diCenzo-GC/S_meliloti_pSymA_swapping), a genome-scale metabolic model of an organism or community that the file does not name. It holds 292 reactions.

Boundary reactions, cytosol, both ways: Decanoate; tRNA(Tyr); tRNA(Ala); tRNA(Arg); tRNA(Asn); tRNA(Asp); tRNA(Cys); tRNA(Gln); tRNA-Glu; tRNA(Gly); tRNA(His); tRNA(Ile); tRNA(Leu); tRNA(Lys); tRNA(Met); tRNA(Phe); tRNA(Pro); tRNA(Ser); tRNA(Thr); tRNA(Trp); tRNA(Val); tetradecenoate.

Boundary reactions, extracellular space, leaves the system: Pyruvate; L-Glutamate; 2-Oxoglutarate; Acetate; Glycine; L-Alanine; Glyoxalate; Formate; L-Glutamine; L-Serine; L-Tryptophan; L-Phenylalanine; L-Tyrosine; D-fructose-6-phosphate; Sucrose; D-glucose-6-phosphate; D-Fructose; L-Cysteine; Glucose-1-phosphate; 2-Oxobutyrate; Glycerol; Galactose; D-Alanine; L-Inositol; N-Acetyl-D-glucosamine; Adenine; L-Asparagine; 4-Hydroxybenzoate; D-Mannose; Glycolate; Propionate; Acetoacetate; 5-Methylthioadenosine; Thymine; Agmatine; Glycogen; Glycerone; CELB; L-Lactate; L-Threonine; Aminoethanol; Glucuronate; Hydroxylamine; Oxalate; Adenosine; Thymidine; D-Arabinose; D-Glutamate; Methanamine; Protocatechuate; Guanine; LACT; Butyrate; L-Sorbose; L-Homoserine; Neu5Ac; Inosine; Quinate; Uridine; Carnitine; Citrulline; GLUM; D-Galacturonate; GABA; Urate; Xylitol; Malonate; Guanosine; Histamine; D-Mannitol; D-Aspartate; 5-Aminopentanoate; ACTN; Ribitol; Cytidine; Tyramine; Formamide; Itaconate; Melitose; D-Malate; Phycite; L-Rhamnose; L-Lyxitol; meso-Tartrate; Deoxyadenosine; 1,2-Propanediol; N-Acetyl-L-glutamate; 4-Hydroxyphenylacetate; N-Acetyl-D-mannosamine; N2; D-Lysine; D-Serine; D-Proline; Sorbitol; D-Tagatose; Ethylamine; SALC; Citramalate; D-Glucarate; D-Threonine; Tartrate; 4-Hydroxybutanoate; Gynesine; D-Fucose; L-Fucose; TRHL; (R)-3-Hydroxybutanoate; N-Acetyl-D-chondrosamine; trans-4-Hydroxy-L-proline; Homocitrate; Methane; Salicin; D-Allose; L-Lyxose; Decanoate; Hexanoate; Stachyose; Dulcose; Palatinose; Xanthosine; Mucic acid; 5-Oxoproline; D-Lyxitol; D-Asparagine; 3-Oxalomalate; Citraconate; D-Chondrosamine; (S)-2-Aminobutanoate; Epsilcapramine; Isobutylamine; BDOH; D-Galactono-1,4-lactone; cis-4-Hydroxy-D-proline; Ciliatine; D-Mannosamine; Methyl beta-D-galactoside; Glucosaminate; Octopamine; Phenethylamine; Melibiose; 2-Hydroxybutyrate; Ursin; Ferrichrome; Ectoine; Acetamide; 2-Oxovalerate; D-Valine; D-Psicose; Biuret; Lactulose.

Boundary reactions, extracellular space, leaves the system: Gentiobiose; Melezitose; sebacate; Amygdalin; Stachydrine; Lactitol dihydrate; D-Carnitine; Molybdate; Dextrin; Pectin; Inulin; b-Methyl-D-Glucoside; H2; Mannan; Chondroitin 6-sulfate; Laminarin; Gelatin; Tween 20; Tween 80; 5-Hydroxyectoine; 4-Hydroxy-benzylalcohol; methylglucoside; cpdFixed; CO2; PPi; NH3; D-Glucose; L-Lysine; L-Aspartate; L-Arginine; L-Methionine; Ornithine; Urea; Nitrite; Glycerol-3-phosphate; Uracil; Choline; D-Ribose; Fumarate; L-Leucine; Putrescine; L-Histidine; L-Proline; L-Malate; Citrate; Xylose; L-Valine; Maltose; Nitrate; Taurine; GLCN; L-Arabinose; HYXN; Spermidine; H2S2O3; Cytosine; XAN; L-Isoleucine; L-Cysteate; Hg2+; BET; Cbl; D-Methionine; Cd2+; Cys-Gly; Allantoin; Thyminose; Amylotriose; Maltohexaose; L-Methionine S-oxide; Isethionate; Phenylpropanoate; Fe(III)dicitrate; Pb; methanesulfonate; Sulfoacetate; MOPS; L-methionine R-oxide; hexanesulfonate; ethanesulfonate; Gly-Gln; gly-asn-L; ala-L-Thr-L; Ala-Leu; Ala-His; L-alanylglycine; ala-L-glu-L; Ala-Gln; gly-pro-L; gly-asp-L; met-L-ala-L; Gly-Met; gly-glu-L; ala-L-asp-L; butanesulfonate; Gly-Cys; Gly-Leu; Gly-Phe; Gly-Tyr.

Boundary reactions, extracellular space, both ways: H2O; O2; Phosphate; Mn2+; Zn2+; Succinate; Sulfate; Cu2+; Ca2+; H+; Cl-; BIOT; Co2+; K+; Mg; Thiamin; Na+; Fe2+; fe3.

Boundary reactions, cytosol, leaves the system: Biomass; glycogen(n-1).